Cecum.out.p_ctg.gfa.seq.fa.len.circular.fa.152 (ParkinsonLab/ChickenGIT_modeling): EXC-STARCH-N27
Organism: an organism or community that the file does not name
8 reactions and 14 genes.

1. ATP phosphohydrolase (protein-secreting) (rxn00062_c0), EC 7.1.2.2, 3.6.3.14
   H2O + ATP => H+ + ADP + Phosphate  (cytosol)
   Genes: (Cecum_out_p_ctg_gfa_seq_fa_len_circular__1677591_1676200 and Cecum_out_p_ctg_gfa_seq_fa_len_circular__1680304_1678886) or Cecum_out_p_ctg_gfa_seq_fa_len_circular__1004468_1003551 or Cecum_out_p_ctg_gfa_seq_fa_len_circular__1145101_1144322 or Cecum_out_p_ctg_gfa_seq_fa_len_circular__1789813_1790883 or Cecum_out_p_ctg_gfa_seq_fa_len_circular__1803844_1804902 or Cecum_out_p_ctg_gfa_seq_fa_len_circular__1881126_1882328 or Cecum_out_p_ctg_gfa_seq_fa_len_circular__375281_374166 or Cecum_out_p_ctg_gfa_seq_fa_len_circular__734932_736641 or Cecum_out_p_ctg_gfa_seq_fa_len_circular__898807_897593

2. ATP phosphohydrolase (disaccharide-importing) (rxn05608_c0), EC 3.6.3.18, 7.5.2.2
   H2O [cytosol] + ATP [cytosol] + Amylotriose [extracellular space] => H+ [cytosol] + ADP [cytosol] + Phosphate [cytosol] + Amylotriose [cytosol]
   Genes: Cecum_out_p_ctg_gfa_seq_fa_len_circular__1004468_1003551 or Cecum_out_p_ctg_gfa_seq_fa_len_circular__1591084_1590134 or Cecum_out_p_ctg_gfa_seq_fa_len_circular__1789813_1790883 or Cecum_out_p_ctg_gfa_seq_fa_len_circular__1803844_1804902 or Cecum_out_p_ctg_gfa_seq_fa_len_circular__1881126_1882328 or Cecum_out_p_ctg_gfa_seq_fa_len_circular__375281_374166 or Cecum_out_p_ctg_gfa_seq_fa_len_circular__898807_897593

3. alpha-amylase (rxn09952_c0), EC 3.2.1.1
   Starch <=> Dextrin  (cytosol)
   Genes: Cecum_out_p_ctg_gfa_seq_fa_len_circular__909066_907567

4. alpha or beta glcosidase (acting on maltotridecaose) (rxn90034_c0), EC 3.2.1.1
   6 H2O + Maltotridecaose-e0 => D-Glucose + 6 Maltose  (extracellular space)
   Genes: Cecum_out_p_ctg_gfa_seq_fa_len_circular__909066_907567

5. Maltose-ABC transport (rxn05170_c0), EC 3.6.3.18, 3.6.3.19, 3.A.1.1.-
   H2O [cytosol] + ATP [cytosol] + Maltose [extracellular space] => H+ [cytosol] + Maltose [cytosol] + ADP [cytosol] + Phosphate [cytosol]
   Genes: Cecum_out_p_ctg_gfa_seq_fa_len_circular__1004468_1003551 or Cecum_out_p_ctg_gfa_seq_fa_len_circular__1789813_1790883 or Cecum_out_p_ctg_gfa_seq_fa_len_circular__1803844_1804902 or Cecum_out_p_ctg_gfa_seq_fa_len_circular__1881210_1882331 or Cecum_out_p_ctg_gfa_seq_fa_len_circular__375281_374166 or Cecum_out_p_ctg_gfa_seq_fa_len_circular__898768_897584

6. alpha or beta glcosidase (acting on maltooctaose) (rxn90035_c0), EC 3.2.1.1
   3 H2O + Maltooctaose-e0 => 4 Maltose  (extracellular space)
   Genes: Cecum_out_p_ctg_gfa_seq_fa_len_circular__909066_907567

7. alpha or beta glcosidase (acting on maltohexose) (rxn90036_c0), EC 3.2.1.1
   2 H2O + Maltohexaose-e0 => 3 Maltose  (extracellular space)
   Genes: Cecum_out_p_ctg_gfa_seq_fa_len_circular__909066_907567

8. alpha or beta glcosidase (acting on maltoundecaose) (rxn90037_c0), EC 3.2.1.1
   5 H2O + Maltoundecaose-e0 => D-Glucose + 5 Maltose  (extracellular space)
   Genes: Cecum_out_p_ctg_gfa_seq_fa_len_circular__909066_907567

Genes: Cecum_out_p_ctg_gfa_seq_fa_len_circular__1677591_1676200, Cecum_out_p_ctg_gfa_seq_fa_len_circular__1680304_1678886, Cecum_out_p_ctg_gfa_seq_fa_len_circular__1004468_1003551, Cecum_out_p_ctg_gfa_seq_fa_len_circular__1145101_1144322, Cecum_out_p_ctg_gfa_seq_fa_len_circular__1789813_1790883, Cecum_out_p_ctg_gfa_seq_fa_len_circular__1803844_1804902, Cecum_out_p_ctg_gfa_seq_fa_len_circular__1881126_1882328, Cecum_out_p_ctg_gfa_seq_fa_len_circular__375281_374166, Cecum_out_p_ctg_gfa_seq_fa_len_circular__734932_736641, Cecum_out_p_ctg_gfa_seq_fa_len_circular__898807_897593, Cecum_out_p_ctg_gfa_seq_fa_len_circular__1881210_1882331, Cecum_out_p_ctg_gfa_seq_fa_len_circular__898768_897584, Cecum_out_p_ctg_gfa_seq_fa_len_circular__1591084_1590134, Cecum_out_p_ctg_gfa_seq_fa_len_circular__909066_907567